One subsystem of Model Exported from COBRA Toolbox (hongzhonglu/yeast_GEM_multi_omics_analysis), a genome-scale metabolic model of Saccharomyces cerevisiae S288C: 22 reactions and 11 genes.

reaction | equation | compartment | EC | gene rule | PMID
2-aceto-2-hydroxybutanoate synthase | 2-oxobutanoate + H+ + pyruvate => (S)-2-acetyl-2-hydroxybutanoate + CO2 | cytoplasm | - | (ILV6 and ILV2) or ILV2 | -
ketol-acid reductoisomerase (2-aceto-2-hydroxybutanoate) | (S)-2-acetyl-2-hydroxybutanoate + H+ + NADPH => (2R,3R)-2,3-dihydroxy-3-methylpentanoate + NADP(+) | cytoplasm | - | ILV5 | -
dihydroxy-acid dehydratase (2,3-dihydroxy-3-methylpentanoate) | (2R,3R)-2,3-dihydroxy-3-methylpentanoate => (S)-3-methyl-2-oxopentanoate + H2O | cytoplasm | - | ILV3 | -
isoleucine transaminase | 2-oxoglutarate + L-isoleucine <=> (S)-3-methyl-2-oxopentanoate + L-glutamate | cytoplasm | - | BAT1 | -
leucine transaminase | 2-oxoglutarate + L-leucine <=> 4-methyl-2-oxopentanoate + L-glutamate | cytoplasm | - | BAT1 | -
valine transaminase, mitochondiral | 2-oxoglutarate + L-valine <=> 3-methyl-2-oxobutanoate + L-glutamate | cytoplasm | - | BAT1 | -
2-isopropylmalate synthase | 3-methyl-2-oxobutanoate + acetyl-CoA + H2O => 2-isopropylmalate + CoA + H+ | cytoplasm | - | LEU4 | -
2-oxo-4-methyl-3-carboxypentanoate decarboxylation | (2S)-2-isopropyl-3-oxosuccinate + H+ => 4-methyl-2-oxopentanoate + CO2 | cytoplasm | - | - | -
3-isopropylmalate dehydratase | (2R,3S)-3-isopropylmalate <=> 2-isopropylmaleic acid + H2O | cytoplasm | - | LEU1 | -
2-isopropylmalate hydratase | 2-isopropylmaleic acid + H2O <=> 2-isopropylmalate | cytoplasm | - | LEU1 | -
3-isopropylmalate dehydrogenase | (2R,3S)-3-isopropylmalate + NAD => (2S)-2-isopropyl-3-oxosuccinate + H+ + NADH | cytoplasm | - | LEU2 | -
2-oxo-4-methyl-3-carboxypentanoate decarboxylation | (2S)-2-isopropyl-3-oxosuccinate + H+ => 4-methyl-2-oxopentanoate + CO2 | cytoplasm | - | - | -
leucine transaminase | 2-oxoglutarate + L-leucine <=> 4-methyl-2-oxopentanoate + L-glutamate | cytoplasm | - | BAT2 | -
isoleucine transaminase | 2-oxoglutarate + L-isoleucine <=> (S)-3-methyl-2-oxopentanoate + L-glutamate | cytoplasm | - | BAT2 | -
valine transaminase | 2-oxoglutarate + L-valine <=> 3-methyl-2-oxobutanoate + L-glutamate | cytoplasm | - | BAT2 | -
2-isopropylmalate synthase | 3-methyl-2-oxobutanoate + acetyl-CoA + H2O => 2-isopropylmalate + CoA + H+ | cytoplasm | - | LEU4 or LEU9 | -
acetolactate synthase | H+ + 2 pyruvate => 2-acetyllactic acid + CO2 | cytoplasm | - | (ILV6 and ILV2) or ILV2 | -
acetohydroxy acid isomeroreductase | 2-acetyllactic acid + H+ + NADPH => (R)-2,3-dihydroxy-3-methylbutanoate + NADP(+) | cytoplasm | - | ILV5 | -
dihydroxy-acid dehydratase (2,3-dihydroxy-3-methylbutanoate) | (R)-2,3-dihydroxy-3-methylbutanoate => 3-methyl-2-oxobutanoate + H2O | cytoplasm | - | ILV3 | -
3-Hydroxy-2-methylpropanoyl-CoA hydrolase | H2O + 3-hydroxy-2-methylpropanoyl-CoA => CoA + H+ + 3-hydroxy-2-methylpropanoate | cytoplasm | - | EHD3 | -
(2R,3S)-3-methylmalate:NAD+ oxidoreductase | NAD + (2R,3S)-3-methylmalate => 2-oxobutanoate + CO2 + NADH | cytoplasm | - | - | -
(S)-3-hydroxyisobutyryl-CoA hydrolase | H2O + 3-hydroxyisobutyryl-CoA <=> CoA + H+ + 3-hydroxyisobutyrate | cytoplasm | - | EHD3 | -

Subsystem: Valine, leucine and isoleucine metabolism